One subsystem of EMBL GEMs Lactobacillus acidipiscis ACA DC 1533, a genome-scale metabolic model of Lactobacillus acidipiscis ACA DC 1533: 8 reactions and 8 genes.
The model file names no subsystems; reactions are grouped by the subsystem or pathway that their identifiers have in BiGG, VMH, KEGG or MetaCyc, so a group may be only a fragment of its pathway.

- 7,8-Dihydrofolate + NADP+ <-> NADPH + Folate in the cytosol. Dihydrofolate reductase, encoded by BQ5903_RS11910 [WP_010495720_1].
- ATP + Formate + 5,6,7,8-Tetrahydrofolate -> 10-Formyltetrahydrofolate + ADP + Phosphate in the cytosol. Formate-tetrahydrofolate ligase (EC 6.3.4.3), encoded by BQ5903_RS02290 [WP_079578682_1] or BQ5903_RS06355 [WP_079579183_1] or folD [WP_079579205_1].
- H2O + 5,10-Methenyltetrahydrofolate <-> 10-Formyltetrahydrofolate + H+ in the cytosol. Methenyltetrahydrofolate cyclohydrolase (EC 3.5.4.9), encoded by BQ5903_RS02285 [WP_010498848_1] or BQ5903_RS02290 [WP_079578682_1] or BQ5903_RS06355 [WP_079579183_1] or folD [WP_079579205_1].
- Glycolaldehyde + H2O + NAD+ -> Glycolate + 2 H+ + NADH in the cytosol. Glycolaldehyde dehydrogenase (EC 1.2.1.21), encoded by WP_079578574.1.
- 5,10-Methylenetetrahydrofolate + NADP+ <-> 5,10-Methenyltetrahydrofolate + NADPH in the cytosol. Methylenetetrahydrofolate dehydrogenase (NADP) (EC 1.5.1.5), encoded by BQ5903_RS02290 [WP_079578682_1] or folD [WP_079579205_1].
- H2O + 5,10-Methenyltetrahydrofolate -> 5-Formyltetrahydrofolate + H+ in the cytosol. Tetrahydrofolate aminomethyltransferase (EC 2.1.2.10), encoded by glyA [WP_010496150_1].
- 5-Formyltetrahydrofolate + ATP -> ADP + 5,10-Methenyltetrahydrofolate + Phosphate in the cytosol. 5 formethyltetrahydrofolate cyclo ligase (EC 6.3.3.2), encoded by BQ5903_RS05125 [WP_056988065_1].
- 5,10-Methylenetetrahydrofolate + NAD+ -> 5,10-Methenyltetrahydrofolate + NADH in the cytosol. Methylenetetrahydrofolate dehydrogenase  NAD (EC 1.5.1.15), encoded by folD [WP_079579205_1].

Genes: BQ5903_RS11910, BQ5903_RS05125, BQ5903_RS02290, BQ5903_RS06355, folD, WP_079578574.1, BQ5903_RS02285, glyA

Subsystem: Folate Metabolism